# De Novo Triacylglycerol Biosynthesis TG(i-20:0/17:0/i-21:0) (SMP0107416, PW108457)

Organism: Rattus norvegicus
Category: Metabolic

## Description
A triglyceride (TG, triacylglycerol, TAG, or triacylglyceride) is an ester derived from glycerol and three fatty acids. Triglycerides are the main constituents of body fat in humans and other animals, as well as vegetable fat. They are also present in the blood to enable the bidirectional transference of adipose fat and blood glucose from the liver, and are a major component of human skin oils (Wikipedia). De novo biosynthesis of triglycerides is also known as the phosphatidic acid pathway, and it is mainly associated with the liver and adipose tissue. All membrane-localized enzymes are coloured dark green in the image. First, dihydroxyacetone phosphate (or glycerone phosphate) from glycolysis is used by the cytosolic enzyme glycerol-3-phosphate dehydrogenase [NAD(+)] to synthesize sn-glycerol 3-phosphate. Second, the mitochondrial outer membrane enzyme glycerol-3-phosphate acyltransferase esterifies an acyl-group to the sn-1 position of sn-glycerol 3-phosphate to form 1-acyl-sn-glycerol 3-phosphate (lysophosphatidic acid or LPA). The next three steps are localized to the endoplasmic reticulum membrane. The enzyme 1-acyl-sn-glycerol-3-phosphate acyltransferase converts LPA into phosphatidic acid (1,2-diacyl-sn-glycerol 3-phosphate) by esterifying an acyl-group to the sn-2 position of the glycerol backbone. Next, magnesium-dependent phosphatidate phosphatase catalyzes the conversion of phosphatidic acid into diacylglycerol. Last, the enzyme diacylglycerol O-acyltransferase synthesizes triacylglycerol from diacylglycerol and a fatty acyl-CoA.

## Proteins
Glycerol-3-phosphate dehydrogenase [NAD(+)] (Gpd1l, D3ZAP9); Glycerol-3-phosphate acyltransferase 2, mitochondrial (Gpat2, D3ZI76); 1-acylglycerol-3-phosphate O-acyltransferase 1; Lipin 2; Diacylglycerol O-acyltransferase 1 (Dgat1, Q9ERM3)

## Metabolites
Coenzyme A; DG(i-20:0/17:0/0:0); Dihydroxyacetone phosphate; Glycerol 3-phosphate; Heptadecanoyl-CoA; Hydrogen Ion; Isoeicosanoyl-CoA; Isoheneicosanoyl-CoA; LPA(i-20:0/0:0); NAD; NADH; PA(i-20:0/17:0); Phosphate; TG(i-20:0/17:0/i-21:0); Water

## Reactions
1. NADH + Dihydroxyacetone phosphate + Hydrogen Ion => NAD + Glycerol 3-phosphate; catalysed by Glycerol-3-phosphate dehydrogenase [NAD(+)], cytoplasmic (Gpd1l)
2. Isoeicosanoyl-CoA + Glycerol 3-phosphate => Coenzyme A + LPA(i-20:0/0:0); catalysed by Glycerol-3-phosphate acyltransferase 2, mitochondrial (Gpat2)
3. Transport: LPA(i-20:0/0:0) [Mitochondrial Outer Membrane] => LPA(i-20:0/0:0) [Endoplasmic Reticulum Membrane]
4. Heptadecanoyl-CoA + LPA(i-20:0/0:0) => Coenzyme A + PA(i-20:0/17:0); catalysed by 1-acylglycerol-3-phosphate O-acyltransferase 1
5. Water + PA(i-20:0/17:0) => DG(i-20:0/17:0/0:0) + Phosphate; catalysed by Lipin 2
6. Isoheneicosanoyl-CoA + DG(i-20:0/17:0/0:0) => Coenzyme A + TG(i-20:0/17:0/i-21:0); catalysed by Diacylglycerol O-acyltransferase (Dgat1)

## Linked pathways
Glycolysis via Dihydroxyacetone phosphate